AGORA2 Escherichia coli O104 H4 str C236 11: Valine, leucine, and isoleucine metabolism
Organism: Escherichia coli O104 H4 str C236 11
32 reactions and 36 genes.

reaction | equation | compartment | EC | gene rule | PMID
ACOADH2: acyl-CoA dehydrogenase (Isobutiryl-CoA) | 2 isobutyryl-CoA(4-) + O2 -> 2 2-Methylprop-2-enoyl-CoA + 2 Water | cytosol | 1.3.8.1 | EUBG_RS22510 | -
ALAM: (2S)-alpha-Leucine 2,3-aminomutase | L-leucine <-> (3R)-beta-Leucine | cytosol | - | EUBG_RS10815 | -
DHAD1: dihydroxy-acid dehydratase (2,3-dihydroxy-3-methylbutanoate) | (R)-2,3-Dihydroxy-3-methylbutanoate -> 3-methyl-2-oxobutanoate + Water | cytosol | 4.2.1.9 | 1048256.3.4794.peg | -
3MOBS: 3-methyl-2-oxobutanoate synthase | 3-Carboxy-3-hydroxy-4-methylpentanoate + Coenzyme A + proton <-> 3-methyl-2-oxobutanoate + Acetyl-CoA + Water | cytosol | 2.3.3.13, 4.1.3.12 | 1048256.3.402.peg | -
VALTA: Valine Transaminase | 2-Oxoglutarate + L-valine <-> 3-methyl-2-oxobutanoate + L-glutamate | cytosol | 2.6.1.42, 2.6.1.6 | 1048256.3.4793_18.peg | -
VPAMTr: Valine-pyruvate aminotransferase, reversible | Pyruvate + L-valine <-> 3-methyl-2-oxobutanoate + L-alanine | cytosol | 2.6.1.66 | 1048256.3.4535.peg | -
ILETA: Isoleucine Transaminase | 2-Oxoglutarate + L-isoleucine <-> 3-methyl-2-oxopentanoate + L-glutamate | cytosol | 2.6.1.42 | 1048256.3.4793_18.peg | -
OIVD3: 2-oxoisovalerate dehydrogenase (acylating; 3-methyl-2-oxopentanoate) | 3-methyl-2-oxopentanoate + Coenzyme A + Nicotinamide adenine dinucleotide -> 2-methylbutanoyl-CoA(4-) + Carbon dioxide + Nicotinamide adenine dinucleotide - reduced | cytosol | 1.2.1.25 | - | -
ACOAD20: (S)-2-methylbutanoyl-CoA:oxygen 2,3-oxidoreductase | 2 2-methylbutanoyl-CoA(4-) + O2 -> 2 2-methylcrotonoyl-CoA(4-) + 2 Water | cytosol | 1.3.8.1 | EUBG_RS22510 | -
LEUTA: Leucine Transaminase | 2-Oxoglutarate + L-leucine <-> 4-methyl-2-oxopentanoate + L-glutamate | cytosol | 2.6.1.42, 2.6.1.6, 2.6.1.67 | 1048256.3.4793_18.peg | -
OIVD1r: 2-oxoisovalerate dehydrogenase (acylating; 4-methyl-2-oxopentaoate) | 4-methyl-2-oxopentanoate + Coenzyme A + Nicotinamide adenine dinucleotide <-> Carbon dioxide + Isovaleryl-CoA + Nicotinamide adenine dinucleotide - reduced | cytosol | 1.2.1.25 | - | -
HIBD: 3 hydroxyisobutyrate dehydrogenase | 3-hydroxy-2-methylpropanoate + Nicotinamide adenine dinucleotide -> 2-methyl-3-oxopropanoate + proton + Nicotinamide adenine dinucleotide - reduced | cytosol | 1.1.1.31 | EUBG_RS02220 or EUBG_RS10465 | -
IPMD2: (2R,3S)-3-methylmalate:NAD+ oxidoreductase | D-erythro-3-Methylmalate + Nicotinamide adenine dinucleotide -> 2-Oxobutanoate + Carbon dioxide + Nicotinamide adenine dinucleotide - reduced | cytosol | - | 1048256.3.401.peg | -
ACHBPL: (S)-2-Aceto-2-hydroxybutanoate pyruvate-lyase (carboxylating) | 2-Oxobutanoate + Hydroxy ethyl Thiamin diphosphate <-> (S)-2-Aceto-2-hydroxybutanoate + Thiamine diphosphate | cytosol | 2.2.1.6 | 1048256.3.407_6.peg or 1048256.3.408_7.peg or 1048256.3.4695_7.peg or 1048256.3.4696_6.peg or 1048256.3.4791_6.peg or 1048256.3.4792_7.peg | -
2AHBUTI: (S)-2-Aceto-2-hydroxybutanoate isomerase | (S)-2-Aceto-2-hydroxybutanoate <-> (R)-3-Hydroxy-3-methyl-2-oxopentanoate | cytosol | 1.1.1.86, 5.4.99.3 | (EUBG_RS02585 or WP_001387186.1) or (WP_001387186.1 or EUBG_RS02585) | -
23DHMPO: (R)-2,3-Dihydroxy-3-methylpentanoate:NADP+ oxidoreductase | (R)-2,3-Dihydroxy-3-methylpentanoate + Nicotinamide adenine dinucleotide phosphate <-> (R)-3-Hydroxy-3-methyl-2-oxopentanoate + proton + Nicotinamide adenine dinucleotide phosphate - reduced | cytosol | 1.1.1.86 | (WP_001387186.1 or EUBG_RS02585) or (EUBG_RS02585 or WP_001387186.1) | -
KARA2: ketol-acid reductoisomerase (2-Acetolactate) | (S)-2-Aceto-2-hydroxybutanoate + proton + Nicotinamide adenine dinucleotide phosphate - reduced <-> (R)-2,3-Dihydroxy-3-methylpentanoate + Nicotinamide adenine dinucleotide phosphate | cytosol | 1.1.1.86 | 1048256.3.4797.peg | -
DHAD2: Dihydroxy-acid dehydratase (2,3-dihydroxy-3-methylpentanoate) | (R)-2,3-Dihydroxy-3-methylpentanoate -> 3-methyl-2-oxopentanoate + Water | cytosol | 4.2.1.9 | 1048256.3.4794.peg | -
ACLS_a: pyruvatethiamin diphosphate acetaldehydetransferase | proton + Pyruvate + Thiamine diphosphate -> Carbon dioxide + Hydroxy ethyl Thiamin diphosphate | cytosol | 2.2.1.6 | ((EUBG_RS03105 or EUBG_RS23335 or EUBG_RS02615) and (EUBG_RS23330 or WP_001252744.1 or EUBG_RS0125270 or EUBG_RS03110 or EUBG_RS02610)) or (EUBG_RS23165 or WP_000003820.1) or (WP_001387298.1 or WP_000168480.1) | -
ACLS_b: 2-Acetolactate pyruvate-lyase (carboxylating) | (S)-2-Acetolactate + Thiamine diphosphate <-> Hydroxy ethyl Thiamin diphosphate + Pyruvate | cytosol | 2.2.1.6 | 1048256.3.407_6.peg or 1048256.3.408_7.peg or 1048256.3.4695_7.peg or 1048256.3.4696_6.peg or 1048256.3.4791_6.peg or 1048256.3.4792_7.peg | -
ACLS: acetolactate synthase | proton + 2 Pyruvate -> (S)-2-Acetolactate + Carbon dioxide | cytosol | 2.2.1.6 | WP_000168480.1 or WP_001387298.1 | -
ALACI: (S)-2-Acetolactate isomerase | (S)-2-Acetolactate <-> 2-Oxo-3-hydroxyisovalerate | cytosol | 5.4.99.3, 1.1.1.86 | 1048256.3.4797.peg | -
KARA3: ketol-acid reductoisomerase (2,3-dihydroxy-3-methylbutanoate) | (R)-2,3-Dihydroxy-3-methylbutanoate + Nicotinamide adenine dinucleotide phosphate <-> 2-Oxo-3-hydroxyisovalerate + proton + Nicotinamide adenine dinucleotide phosphate - reduced | cytosol | 1.1.1.86 | 1048256.3.4797.peg | -
KARA1: ketol-acid reductoisomerase (2,3-dihydroxy-3-methylbutanoate) | (R)-2,3-Dihydroxy-3-methylbutanoate + Nicotinamide adenine dinucleotide phosphate <-> (S)-2-Acetolactate + proton + Nicotinamide adenine dinucleotide phosphate - reduced | cytosol | 1.1.1.86 | 1048256.3.4797.peg | -
LPAMS: Lipoamide synthase | S-Acetyldihydrolipoamide + Thiamine diphosphate -> Hydroxy ethyl Thiamin diphosphate + lipoamide | cytosol | 1.2.4.1 | WP_000003820.1 or EUBG_RS23165 | -
IPMDr: 3-isopropylmalate dehydrogenase (EC 1.1.1.85) | 3-Carboxy-2-hydroxy-4-methylpentanoate + Nicotinamide adenine dinucleotide <-> 3-Carboxy-4-methyl-2-oxopentanoate + proton + Nicotinamide adenine dinucleotide - reduced | cytosol | 1.1.1.85 | 1048256.3.401.peg | -
OMCDC: 2-Oxo-4-methyl-3-carboxypentanoate decarboxylation | 3-Carboxy-4-methyl-2-oxopentanoate + proton -> 4-methyl-2-oxopentanoate + Carbon dioxide | cytosol | 1.1.1.85 | - | -
IPPMIa: 3-isopropylmalate dehydratase | 3-Carboxy-2-hydroxy-4-methylpentanoate <-> 2-Isopropylmaleate + Water | cytosol | 4.2.1.33 | 1048256.3.399_16.peg or 1048256.3.400_15.peg | -
IPPMIb: 2-isopropylmalate hydratase | 2-Isopropylmaleate + Water <-> 3-Carboxy-3-hydroxy-4-methylpentanoate | cytosol | 4.2.1.33 | 1048256.3.399_16.peg or 1048256.3.400_15.peg | -
MACCOAT: 2-Methylacetyl-CoA thiolase | 2-methylacetoacetyl-CoA(4-) + Coenzyme A -> Acetyl-CoA + Propanoyl-CoA | cytosol | 2.3.1.16 | EUBG_RS10460 or EUBG_RS02225 | -
MMCD: Methylmalonyl Coenzyme A Decarboxylase | proton + (S)-methylmalonyl-CoA(5-) -> Carbon dioxide + Propanoyl-CoA | cytosol | 4.1.1.9 | EUBG_RS07590 or WP_000122080.1 | -
MMCOAHL: (2R,3S)-2-methylmalyl-CoA hydro-lyase (2-methylfumaryl-CoA-forming) | L-erythro-3-Methylmalyl-CoA <-> Water + proton + Mesaconyl-CoA | cytosol | - | EUBG_RS10465 or EUBG_RS02220 | -